AGORA2 Klebsiella pneumoniae 1191100241: Transport
Organism: Klebsiella pneumoniae 1191100241
4 reactions.
Reactions are grouped by the subsystem they have in other AGORA2 strains.

reaction | equation | compartment | EC | gene rule | PMID
Benzoate Transport (Diffusion), periplasmatic | benzoate [periplasm] ⇌ benzoate [cytoplasm] | several | - | - | -
Mucolactone diffusion extracellular to periplasm | mucolactone [extracellular] ⇌ mucolactone [periplasm] | several | - | - | -
Mucolactone transport in via proton symport reversible periplasmatic | proton [periplasm] + mucolactone [periplasm] ⇌ proton [cytoplasm] + mucolactone [cytoplasm] | several | - | - | -
Trimethylamine N-oxide transport via proton symport, reversible, periplasmatic | proton [periplasm] + Trimethylamine N-oxide [periplasm] ⇌ proton [cytoplasm] + Trimethylamine N-oxide [cytoplasm] | several | - | - | -